One subsystem of SRR9206475.asm1 (Gibbons-Lab/2021_microbiome_course_data), a genome-scale metabolic model of an organism or community that the file does not name: 10 reactions and 15 genes.
The model file names no subsystems; reactions are grouped by the subsystem or pathway that their identifiers have in BiGG, VMH, KEGG or MetaCyc, so a group may be only a fragment of its pathway.

- L-Alanine ⇌ D-Alanine in the cytosol. Alanine racemase (EC 5.1.1.1), encoded by k141_281_23 or k141_303_34.
- 2-Oxoglutarate + L-Alanine ⇌ L-Glutamate + Pyruvate in the cytosol. L-alanine transaminase (EC 2.6.1.2), encoded by k141_133_24 or k141_483_52 or k141_582_30 or k141_605_15.
- 2-Oxoglutarate + L-Aspartate ⇌ L-Glutamate + Oxaloacetate in the cytosol. Aspartate transaminase (EC 2.6.1.1), encoded by k141_133_24 or k141_413_60 or k141_483_52 or k141_582_30 or k141_605_15.
- L-Alanine + Oxaloacetate ⇌ L-Aspartate + Pyruvate in the cytosol. E L-alanine-alpha-keto acid aminotransferase (EC 2.6.1.12), encoded by k141_266_99.
- L-Aspartate + ATP + L-Glutamine + H2O → AMP + L-Asparagine + L-Glutamate + H+ + Diphosphate in the cytosol. Asparagine synthase (glutamine-hydrolysing) (EC 6.3.5.4), encoded by k141_548_30 or k141_897_43.
- L-Asparagine + H2O → L-Aspartate + Ammonium in the cytosol. L-asparaginase (EC 3.5.1.1, 3.5.1.38, 3.5.5.4), encoded by k141_548_30 or k141_687_9 or k141_897_65.
- L-Aspartate + ATP + Ammonium → AMP + L-Asparagine + H+ + Diphosphate in the cytosol. Asparagine synthetase (EC 6.3.1.1, 6.3.5.4), encoded by k141_294_185 or k141_687_9 or k141_897_43.
- L-Aspartate + H2O + O2 → Hydrogen peroxide + Ammonium + Oxaloacetate in the cytosol. L-aspartate oxidase (EC 1.4.3.16, 1.4.3.2), encoded by k141_471_27.
- L-Aspartate → Fumarate + Ammonium in the cytosol. L-aspartase (EC 4.3.1.1), encoded by k141_687_11.
- L-Asparagine + H2O → L-Aspartate + Ammonium in the periplasm. L-asparaginase (EC 3.5.1.1, 3.5.1.38, 3.5.5.4), encoded by k141_687_9 or k141_897_65.

Subsystem: Alanine and Aspartate Metabolism